Cardiolipin Biosynthesis CL(18:0/18:0/20:0/20:3(8Z,11Z,14Z)) (SMP0084435, PW085453)

Organism: Caenorhabditis elegans
Category: Metabolite Pathway / Metabolic

Summary
Cardiolipin (CL) is an important component of the inner mitochondrial membrane where it constitutes about 20% of the total lipid composition. It is essential for the optimal function of numerous enzymes that are involved in mitochondrial energy metabolism (Wikipedia). Cardiolipin biosynthesis occurs mainly in the mitochondria, but there also exists an alternative synthesis route for CDP-diacylglycerol that takes place in the endoplasmic reticulum. This second route may supplement this pathway. All membrane-localized enzymes are coloured dark green in the image. First, dihydroxyacetone phosphate (or glycerone phosphate) from glycolysis is used by the cytosolic enzyme glycerol-3-phosphate dehydrogenase [NAD(+)] to synthesize sn-glycerol 3-phosphate. Second, the mitochondrial outer membrane enzyme glycerol-3-phosphate acyltransferase esterifies an acyl-group to the sn-1 position of sn-glycerol 3-phosphate to form 1-acyl-sn-glycerol 3-phosphate (lysophosphatidic acid or LPA). Third, the enzyme 1-acyl-sn-glycerol-3-phosphate acyltransferase converts LPA into phosphatidic acid (PA or 1,2-diacyl-sn-glycerol 3-phosphate) by esterifying an acyl-group to the sn-2 position of the glycerol backbone. PA is then transferred to the inner mitochondrial membrane to continue cardiolipin synthesis. Fourth, magnesium-dependent phosphatidate cytidylyltransferase catalyzes the conversion of PA into CDP-diacylglycerol. Fifth, CDP-diacylglycerol--glycerol-3-phosphate 3-phosphatidyltransferase synthesizes phosphatidylglycerophosphate (PGP). Sixth, phosphatidylglycerophosphatase and protein-tyrosine phosphatase dephosphorylates PGP to form phosphatidylglycerol (PG). Last, cardiolipin synthase catalyzes the synthesis of cardiolipin by transferring a phosphatidyl group from a second CDP-diacylglycerol to PG.

Steps
1. NADH + Dihydroxyacetone phosphate + Hydrogen Ion => NAD + Glycerol 3-phosphate; enzyme: Glycerol-3-phosphate dehydrogenase [NAD(+)], cytoplasmic (gpdh-2)
2. Stearoyl-CoA + Glycerol 3-phosphate => Coenzyme A + LPA(18:0/0:0); enzyme: Probable glycerol-3-phosphate acyltransferase, mitochondrial (acl-6)
3. Stearoyl-CoA + LPA(18:0/0:0) => Coenzyme A + PA(18:0/18:0); enzyme: Putative 1-acyl-sn-glycerol-3-phosphate acyltransferase acl-1 (acl-1)
4. Transport: PA(18:0/18:0) [Mitochondrial Outer Membrane] => PA(18:0/18:0) [Mitochondrial Inner Membrane]
5. Cytidine triphosphate + PA(18:0/18:0) => Pyrophosphate + CDP-DG(18:0/18:0); enzyme: Phosphatidate cytidylyltransferase (cdgs-1); EC 2.7.7.41
6. CDP-DG(18:0/18:0) + Glycerol 3-phosphate => Cytidine monophosphate + PGP(18:0/18:0); enzyme: CDP-diacylglycerol--glycerol-3-phosphate 3-phosphatidyltransferase (pgs-1); EC 2.7.8.5
7. Water + PGP(18:0/18:0) => PG(18:0/18:0) + Phosphate; enzyme: Uncharacterized protein (F13D11.3)
8. PG(18:0/18:0) + CDP-DG(20:0/20:3(8Z,11Z,14Z)) => Cytidine monophosphate + CL(18:0/18:0/20:0/20:3(8Z,11Z,14Z)); enzyme: Probable cardiolipin synthase (CMP-forming) (crls-1)

Linked pathways
Glycolysis via Dihydroxyacetone phosphate

Proteins
Probable glycerol-3-phosphate dehydrogenase 2 (gpdh-2, P34517); Probable cardiolipin synthase (CMP-forming) (crls-1, O01916); Uncharacterized protein (F13D11.3, Q19388); CDP-diacylglycerol--glycerol-3-phosphate 3-phosphatidyltransferase (pgs-1, Q9BL79); Phosphatidate cytidylyltransferase (cdgs-1, P53439); Putative 1-acyl-sn-glycerol-3-phosphate acyltransferase acl-1 (acl-1, Q93841); Probable glycerol-3-phosphate acyltransferase, mitochondrial (acl-6, Q22949)

Metabolites
CDP-DG(18:0/18:0); CDP-DG(20:0/20:3(8Z,11Z,14Z)); CL(18:0/18:0/20:0/20:3(8Z,11Z,14Z)); Coenzyme A; Cytidine monophosphate; Cytidine triphosphate; Dihydroxyacetone phosphate; Glycerol 3-phosphate; Hydrogen Ion; LPA(18:0/0:0); NAD; NADH; PA(18:0/18:0); PG(18:0/18:0); PGP(18:0/18:0); Phosphate; Pyrophosphate; Stearoyl-CoA; Water

References
PMID 22409430, PMID 28978773, PMID 26121959, PMID 7906398, PMID 9851916, PMID 24449268